GCA_023347275.1 (dienerlab/2026_strain_course): L-cysteine degradation II
Organism: an organism or community that the file does not name
7 reactions and 4 genes.

reaction | equation | compartment | EC | gene rule | PMID
rxn00742_c0: L-cystathionine cysteine-lyase (deaminating; 2-oxobutanoate-forming) | H2O + Cystathionine -> NH3 + 2-Oxobutyrate + L-Cysteine | cytosol | 4.4.1.1, 4.4.1.28 | CP094468_1_2481 or CP094468_1_345 or CP094468_1_443 or CP094468_1_663 | -
rxn00566_c0: L-Cysteine hydrogen-sulfide-lyase (deaminating; pyruvate-forming) | H2O + L-Cysteine -> H+ + Pyruvate + NH3 + H2S | cytosol | 4.4.1.1, 4.4.1.28 | CP094468_1_2481 or CP094468_1_345 or CP094468_1_443 or CP094468_1_663 | -
rxn01735_c0: L-Cystine L-Cysteine-lyase (deaminating) | H2O + L-Cystine <-> Pyruvate + NH3 + Thiocysteine | cytosol | 4.4.1.1, 4.4.1.28 | CP094468_1_2481 or CP094468_1_345 or CP094468_1_443 or CP094468_1_663 | -
rxn03263_c0: Selenomethionine methanethiol-lyase (deaminating) | H2O + Selenomethionine <-> NH3 + 2-Oxobutyrate + Methaneselenol | cytosol | 4.4.1.1, 4.4.1.28 | CP094468_1_2481 or CP094468_1_345 or CP094468_1_443 or CP094468_1_663 | -
rxn03374_c0: Selenocystathionine Lysteine-lyase (deaminating) | H2O + Selenocystathionine <-> NH3 + 2-Oxobutyrate + Selenocysteine | cytosol | 4.4.1.1, 4.4.1.28 | CP094468_1_2481 or CP094468_1_345 or CP094468_1_443 or CP094468_1_663 | -
rxn14167_c0: 2-Aminobut-2-enoate aminohydrolase (spontaneous) | H2O + 2-Aminobut-2-enoate -> NH3 + 2-Oxobutyrate | cytosol | 4.4.1.1, 4.4.1.28 | CP094468_1_2481 or CP094468_1_345 or CP094468_1_443 or CP094468_1_663 | -
rxn44493_c0: 2-iminopropanoate deaminase | H2O + 2-iminiopropanoate -> Pyruvate + NH3 | cytosol | 3.5.99.10 | - | -

Genes: CP094468_1_2481, CP094468_1_345, CP094468_1_443, CP094468_1_663